One subsystem of filtered-Reactions.tbl (DriesClose/Validation-PaRMMoSaHN), a genome-scale metabolic model of an organism or community that the file does not name: 25 reactions and 1 gene.

1. 2,5-dioxopentanoate:NADP+ 5-oxidoreductase, EC 1.2.1.3, 1.1.1.70
   H2O + NADP + 2,5-Dioxopentanoate ⇌ 2 H+ + 2-Oxoglutarate + NADPH  (cytosol)
   Genes: HFBJIN_10130

2. Acetaldehyde:NAD+ oxidoreductase, EC 1.2.1.3, 1.1.1.70
   H2O + NAD + Acetaldehyde → 2 H+ + NADH + Acetate  (cytosol)
   Genes: HFBJIN_10130

3. 3-aminopropanal:NAD+ oxidoreductase, EC 1.2.1.3, 1.1.1.70
   2 H+ + NADH + beta-Alanine ⇌ H2O + NAD + 3-Aminopropanal  (cytosol)
   Genes: HFBJIN_10130

4. D-Glyceraldehyde:NAD+ oxidoreductase, EC 1.2.1.3, 1.1.1.70
   H2O + NAD + D-Glyceraldehyde → 2 H+ + NADH + Glycerate  (cytosol)
   Genes: HFBJIN_10130

5. 4-Aminobutyraldehyde:NAD+ oxidoreductase, EC 1.2.1.3, 1.1.1.70
   H2O + NADP + 4-Aminobutanal → 2 H+ + NADPH + GABA  (cytosol)
   Genes: HFBJIN_10130

6. 4-aminobutanal:NAD+ 1-oxidoreductase, EC 1.2.1.3, 1.1.1.70
   H2O + NAD + 4-Aminobutanal → 2 H+ + NADH + GABA  (cytosol)
   Genes: HFBJIN_10130

7. Indole-3-acetaldehyde:NAD+ oxidoreductase, EC 1.2.1.3, 1.1.1.70
   H2O + NAD + Indoleacetaldehyde ⇌ 2 H+ + NADH + Indoleacetate  (cytosol)
   Genes: HFBJIN_10130

8. 2-Propyn-1-al:NAD+ oxidoreductase, EC 1.2.1.3, 1.1.1.70
   H2O + NAD + 2-Propyn-1-al ⇌ 2 H+ + NADH + Propynoate  (cytosol)
   Genes: HFBJIN_10130

9. D-Glucuronolactone:NAD+ oxidoreductase, EC 1.2.1.3, 1.1.1.70
   2 H2O + NAD + Glucurone → 3 H+ + NADH + D-Glucarate  (cytosol)
   Genes: HFBJIN_10130

10. 4-Trimethylammoniobutanal:NAD+ 1-oxidoreductase, EC 1.2.1.3, 1.1.1.70
   H2O + NAD + 4-Trimethylammoniobutanal ⇌ 2 H+ + NADH + gamma-butyrobetaine  (cytosol)
   Genes: HFBJIN_10130

11. 3,4-Dihydroxyphenylacetaldehyde:NAD+ oxidoreductase, EC 1.2.1.3, 1.1.1.70
   H2O + NAD + Protocatechuatealdehyde ⇌ 2 H+ + NADH + Homoprotocatechuate  (cytosol)
   Genes: HFBJIN_10130

12. (S)-Methylmalonate semialdehyde:NAD+ oxidoreductase, EC 1.2.1.3, 1.1.1.70
   H2O + NAD + 3-Oxo-2-methylpropanoate ⇌ 2 H+ + NADH + Methylmalonate  (cytosol)
   Genes: HFBJIN_10130

13. Imidazole acetaldehyde:NAD+ oxidoreductase, EC 1.2.1.3, 1.1.1.70
   H2O + NAD + Imidazole acetaldehyde ⇌ 2 H+ + NADH + 4-Imidazoleacetate  (cytosol)
   Genes: HFBJIN_10130

14. 3alpha,7alpha-Dihydroxy-5beta-cholestan-26-al:NAD+ oxidoreductase, EC 1.2.1.3, 1.1.1.70
   H2O + NAD + 3alpha,7alpha-Dihydroxy-5beta-cholestan-26-al ⇌ 2 H+ + NADH + 3alpha,7alpha-Dihydroxy-5beta-cholestanate  (cytosol)
   Genes: HFBJIN_10130

15. 3,4-Dihydroxymandelaldehyde:NAD+ oxidoreductase, EC 1.2.1.3, 1.1.1.70
   H2O + NAD + 3,4-Dihydroxymandelaldehyde ⇌ 2 H+ + NADH + Dihydroxymandelic acid  (cytosol)
   Genes: HFBJIN_10130

16. 3-Methoxy-4-hydroxyphenylglycolaldehyde:NAD+ oxidoreductase, EC 1.2.1.3, 1.1.1.70
   H2O + NAD + 3-Methoxy-4-hydroxyphenylglycolaldehyde ⇌ 2 H+ + NADH + Vanillylmandelic acid  (cytosol)
   Genes: HFBJIN_10130

17. 5-Hydroxyindoleacetaldehyde:NAD+ oxidoreductase, EC 1.2.1.3, 1.1.1.70
   H2O + NAD + 5-Hydroxyindoleacetaldehyde ⇌ 2 H+ + NADH + 5-Hydroxyindoleacetate  (cytosol)
   Genes: HFBJIN_10130

18. N4-Acetylaminobutanal:NAD+ oxidoreductase, EC 1.2.1.3, 1.1.1.70
   H2O + NAD + N4-Acetylaminobutanal ⇌ 2 H+ + NADH + 4-Acetamidobutanoate  (cytosol)
   Genes: HFBJIN_10130

19. Chloroacetaldehyde:NAD+ oxidoreductase, EC 1.2.1.3, 1.1.1.70
   H2O + NAD + 2-Chloroethanal ⇌ 2 H+ + NADH + Chloroacetic acid  (cytosol)
   Genes: HFBJIN_10130

20. Aldehyde:NAD+ oxidoreductase, EC 1.2.1.3, 1.1.1.70
   H2O + NAD + Perillaldehyde ⇌ 2 H+ + NADH + Perillic acid  (cytosol)
   Genes: HFBJIN_10130

21. 1-octanal dehydrogenase (NAD+), EC 1.2.1.3, 1.1.1.70
   H2O + NAD + octanal ⇌ 2 H+ + NADH + octanoate  (cytosol)
   Genes: HFBJIN_10130

22. fatty aldehyde dehydrogenase, EC 1.2.1.3, 1.1.1.70
   H2O + NAD + 1-Octanal ⇌ 2 H+ + NADH + octanoate  (cytosol)
   Genes: HFBJIN_10130

23. aldehyde dehydrogenase, putative / antiquitin, putative, EC 1.2.1.3, 1.1.1.70
   H2O + NADP + Acetaldehyde → 2 H+ + NADPH + Acetate  (cytosol)
   Genes: HFBJIN_10130

24. 3-Butyn-1-al:NAD+ oxidoreductase, EC 1.2.1.3, 1.1.1.70
   H2O + NAD + 3-Butyn-1-al ⇌ 2 H+ + NADH + 3-Butynoate  (cytosol)
   Genes: HFBJIN_10130

25. ALDEHYDE DEHYDROGENASE, EC 1.2.1.3, 1.1.1.70
   H2O + NAD + 2-Oxopropanal → 2 H+ + Pyruvate + NADH  (cytosol)
   Genes: HFBJIN_10130

Subsystem: putrescine degradation III